One subsystem of iCHO3K_cho_generic (LewisLabUCSD/iCHO3K), a genome-scale metabolic model of an organism or community that the file does not name: 1908 reactions and 1055 genes (part 6 of 11).

- h2o + trans,cis-hexadeca-2,7-dienoyl coenzyme a <-> (s)-3-hydroxy-7-hexadecenoyl coenzyme a in the peroxisome. 3-hydroxyacyl-CoA dehydratase (n-7,C16:1), encoded by 103161104 or 100754698.
- NAD+ + (s)-3-hydroxy-7-hexadecenoyl coenzyme a -> H+ + NADH + (7Z)-3-oxohexadecenoyl-CoA(4-) in the peroxisome. 3-hydroxyacyl-CoA dehydrogenase (n-7,C16:1), encoded by 103161104 or 100754698.
- CoA + (7Z)-3-oxohexadecenoyl-CoA(4-) -> acetyl-coa + (5Z)-tetradecenoyl-CoA(4-) in the peroxisome. acetyl-CoA C-acyltransferase (n-7,C16:1), encoded by 100754813.
- h2o + (2E,9Z)-octadecadienoyl-CoA(4-) -> (s)-3-hydroxy-11-cis-octadecenoyl coenzyme a in the peroxisome. Enoyl Coenzyme A Hydratase, encoded by 100754698.
- NAD+ + (s)-3-hydroxy-11-cis-octadecenoyl coenzyme a -> H+ + NADH + (11Z)-3-oxooctadecenoyl-CoA in the peroxisome. 3-Hydroxyacyl Coenzyme A Dehydrogenase, encoded by 103161104 or 100754698.
- CoA + (11Z)-3-oxooctadecenoyl-CoA -> acetyl-coa + hexadec-2-enoyl-CoA in the peroxisome. Acetyl Coenzyme A C-Acyltransferase, encoded by 100754813.
- h2o + hexadec-2-enoyl-CoA -> H+ + CoA + hexadecenoate (n-c16:1) (n-7) in the peroxisome. peroxisomal acyl-CoA thioesterase (C16:1), encoded by 100769525 or 100773433.
- CoA + atp c10h12n5o13p3 + hexadecenoate (n-c16:1) (n-7) -> diphosphate + amp c10h12n5o7p + hexadec-2-enoyl-CoA in the peroxisome. fatty-acid--CoA ligase (n-C16:1), encoded by 100751492 or 100752583 or 100754767 or 100760496 or 100762894 or 100772169 or 100773126 or 100773264 or 100773414 or 100752129.
- FAD + hexadec-2-enoyl-CoA <-> FADH2 + trans,cis-hexadeca-2,9-dienoyl coenzyme a in the peroxisome. RE2913X, encoded by 100689199 or 100767060.
- h2o + trans,cis-hexadeca-2,9-dienoyl coenzyme a <-> (S)-3-hydroxy-(9Z)-hexadecenoyl-CoA in the peroxisome. Enoyl Coenzyme A Hydratase, encoded by 100754698.
- NAD+ + (S)-3-hydroxy-(9Z)-hexadecenoyl-CoA <-> H+ + NADH + 3-ketopalmitoleoyl-CoA in the peroxisome. 3-Hydroxyacyl Coenzyme A Dehydrogenase, encoded by 103161104 or 100754698.
- h2o + 9-octadecenoyl coenzyme a -> H+ + CoA + octadecenoate (n-c18:1); cis-9-octadecenoate in the peroxisome. peroxisomal acyl-CoA thioesterase (C18:1), encoded by 100769525 or 100773433.
- CoA + atp c10h12n5o13p3 + octadecenoate (n-c18:1); cis-9-octadecenoate -> diphosphate + amp c10h12n5o7p + 9-octadecenoyl coenzyme a in the peroxisome. fatty-acid--CoA ligase (n-C18:1), encoded by 100751492 or 100752583 or 100760496 or 100773264 or 100762894 or 100754767 or 100773126 or 100773414.
- h2o + o2 + CoA + NAD+ + 9-octadecenoyl coenzyme a -> hydrogen peroxide + H+ + acetyl-coa + NADH + 7z-hexadecenoyl coenzyme a in the peroxisome. Fatty Acid Beta Xoidation (C18:1->C16:1), Peroxisomal, encoded by 100689199 and 100754698 and 103161104 and 100754813.
- o2 + Docosenoyl-CoA -> hydrogen peroxide + trans,cis-2,13-docosadienoyl-coa in the peroxisome. acyl-CoA oxidase (n-9,C22:1), encoded by 100689199.
- h2o + trans,cis-2,13-docosadienoyl-coa <-> 3(s)-hydroxy-13cis-docosenoyl-coa in the peroxisome. 3-hydroxyacyl-CoA dehydratase (n-9,C22:1), encoded by 103161104 or 100754698.
- NAD+ + 3(s)-hydroxy-13cis-docosenoyl-coa -> H+ + NADH + 3-oxo-13cis-docosenoyl-coa in the peroxisome. 3-hydroxyacyl-CoA dehydrogenase (n-9,C22:1), encoded by 103161104 or 100754698.
- CoA + 3-oxo-13cis-docosenoyl-coa -> acetyl-coa + cis-13-eicosenoyl-coa in the peroxisome. acetyl-CoA C-acyltransferase (n-9,C22:1), encoded by 100754813 or 100753943.
- o2 + cis-13-eicosenoyl-coa -> hydrogen peroxide + trans,cis-2,11-eicosadienoyl-coa in the peroxisome. acyl-CoA oxidase (n-9,C20:1), encoded by 100689199.
- h2o + trans,cis-2,11-eicosadienoyl-coa <-> 3(s)-hydroxy-11-cis-eicosenoyl-coa in the peroxisome. 3-hydroxyacyl-CoA dehydratase (n-9,C20:1), encoded by 103161104 or 100754698.
- NAD+ + 3(s)-hydroxy-11-cis-eicosenoyl-coa -> H+ + NADH + (11Z)-3-oxoicosa-11-enoyl-CoA in the peroxisome. 3-hydroxyacyl-CoA dehydrogenase (n-9,C20:1), encoded by 103161104 or 100754698.
- CoA + (11Z)-3-oxoicosa-11-enoyl-CoA -> acetyl-coa + 9-octadecenoyl coenzyme a in the peroxisome. acetyl-CoA C-acyltransferase (n-9,C20:1), encoded by 100754813 or 100753943.
- CoA + (11Z)-3-oxoicosa-11-enoyl-CoA -> acetyl-coa + octadecenoyl-coa (n-c18:1coa) in the peroxisome. Acetyl Coenzyme A C-Acyltransferase, encoded by 100754813.
- o2 + octadecenoyl-coa (n-c18:1coa) -> hydrogen peroxide + (2E,9Z)-octadecadienoyl-CoA(4-) in the peroxisome. Acyl Coenzyme A Oxidase, encoded by 100767060 or 100689199.
- CoA + 3-oxo-13cis-docosenoyl-coa -> acetyl-coa + 11z-eicosenoyl coenzyme a in the peroxisome. Acetyl Coenzyme A C-Acyltransferase, encoded by 100754813.
- o2 + 11z-eicosenoyl coenzyme a -> hydrogen peroxide + trans,cis-2,11-eicosadienoyl-coa in the peroxisome. Acyl Coenzyme A Oxidase, encoded by 100767060 or 100689199.
- 2e,7z,10z,13z,16z-docosapentaenoyl-coa <-> (3Z,7Z,10Z,13Z,16Z)-docosapentaenoyl-CoA in the peroxisome. Dodecenoyl-CoA isomerase (n-3,C22:5), encoded by 100763456 or 100754698.
- H+ + NADPH + (2Z,4Z,7Z,10Z,13Z,16Z)-docosahexaenoyl-CoA <-> NADP+ + (3Z,7Z,10Z,13Z,16Z)-docosapentaenoyl-CoA in the peroxisome. 2,4 Dienoyl-CoA reductase (n-3,C22:5), encoded by 100759323 or 100757202.
- o2 + H+ + NADH + adrenyl coenzyme a -> 2 h2o + NAD+ + docosa-4,7,10,13,16-pentaenoyl coenzyme a in the peroxisome. fatty acyl-CoA desaturase (n-C22:4CoA -> n-C22:5CoA), encoded by 100757464 or 100757171.
- o2 + docosa-4,7,10,13,16-pentaenoyl coenzyme a -> hydrogen peroxide + (2Z,4Z,7Z,10Z,13Z,16Z)-docosahexaenoyl-CoA in the peroxisome. acyl-CoA oxidase (n-3,C22:5), encoded by 100689199.
- h2o + o2 + CoA + NAD+ + docosa-4,7,10,13,16-pentaenoyl coenzyme a -> hydrogen peroxide + H+ + acetyl-coa + NADH + timnodonyl coenzyme a in the peroxisome. Beta Oxidation of Long Chain Fatty Acid, encoded by 100689199 and (103161104 or 100754698) and (100757558 or 100753943 or 100754813) and 100759323.
- o2 + timnodonyl coenzyme a -> hydrogen peroxide + (2Z,5Z,8Z,11Z,14Z,17Z)-eicosahexaenoyl-CoA in the peroxisome. acyl-CoA oxidase (n-3,C20:5), encoded by 100689199.
- h2o + (2Z,5Z,8Z,11Z,14Z,17Z)-eicosahexaenoyl-CoA <-> (S)-3-hyroxy-(5Z,8Z,11Z,14Z,17Z)-eicosapentaenoyl-CoA in the peroxisome. 3-hydroxyacyl-CoA dehydratase (n-3,C20:5), encoded by 103161104 or 100754698.
- NAD+ + (S)-3-hyroxy-(5Z,8Z,11Z,14Z,17Z)-eicosapentaenoyl-CoA -> H+ + NADH + 3-oxo-(5Z,8Z,11Z,14Z,17Z)-eicosapentaenoyl-CoA in the peroxisome. 3-hydroxyacyl-CoA dehydrogenase (n-3,C20:5), encoded by 103161104 or 100754698.
- CoA + 3-oxo-(5Z,8Z,11Z,14Z,17Z)-eicosapentaenoyl-CoA -> acetyl-coa + (3z,6z,9z,12z,15z)-octadecapentaenoyl-coa (c18:5 fatty acyl-coa, derived from c20:5) in the peroxisome. acetyl-CoA C-acyltransferase (n-3,C20:5), encoded by 100754813 or 100753943.
- (2Z,6Z,9Z,12Z,15Z)-octadecapentenoyl-CoA <-> (3z,6z,9z,12z,15z)-octadecapentaenoyl-coa (c18:5 fatty acyl-coa, derived from c20:5) in the peroxisome. Dodecenoyl-CoA isomerase (n-3,C18:5), encoded by 100763456 or 100754698.
- h2o + CoA + NAD+ + (3z,6z,9z,12z,15z)-octadecapentaenoyl-coa (c18:5 fatty acyl-coa, derived from c20:5) -> H+ + acetyl-coa + NADH + (4Z,7Z,10Z,13Z)-hexadecatetraenoyl-CoA in the peroxisome. Beta oxidation of fatty acid, encoded by 103161104 or (100754698 and 100757558) or 100753943 or 100754813.
- h2o + o2 + CoA + NAD+ + timnodonyl coenzyme a -> hydrogen peroxide + H+ + acetyl-coa + NADH + (3z,6z,9z,12z,15z)-octadecapentaenoyl-coa (c18:5 fatty acyl-coa, derived from c20:5) in the peroxisome. Beta oxidation of fatty acid, encoded by 100689199 and (103161104 or 100754698) and (100757558 or 100753943 or 100754813).
- h2o + CoA + NAD+ + timnodonyl coenzyme a -> H+ + acetyl-coa + NADH + stearidonyl coenzyme a in the peroxisome. Beta Oxidation of Long Chain Fatty Acid, encoded by (103161104 or 100754698) and (100757558 or 100753943 or 100754813).
- o2 + stearidonyl coenzyme a -> hydrogen peroxide + (2Z,6Z,9Z,12Z,15Z)-octadecapentenoyl-CoA in the peroxisome. acyl-CoA oxidase (n-3,C18:4), encoded by 100689199.
- h2o + stearidonyl coenzyme a -> H+ + CoA + stearidonic acid c18:4, n-3 in the peroxisome. peroxisomal acyl-CoA thioesterase (C18:4), encoded by 100769525 or 100773433.
- CoA + atp c10h12n5o13p3 + stearidonic acid c18:4, n-3 -> diphosphate + amp c10h12n5o7p + stearidonyl coenzyme a in the peroxisome. fatty-acid--CoA ligase (n-C18:4), encoded by 100751492 or 100752583 or 100760496 or 100773264 or 100762894 or 100754767 or 100773126 or 100773414.
- h2o + o2 + CoA + NAD+ + stearidonyl coenzyme a -> hydrogen peroxide + H+ + acetyl-coa + NADH + (4Z,7Z,10Z,13Z)-hexadecatetraenoyl-CoA in the peroxisome. Fatty Acid Beta Oxidation (C18:4->C16:4), Peroxisomal, encoded by 100689199 and 103161104 and 100754698 and (100757558 or 100753943 or 100754813).
- 5 h2o + o2 + 5 CoA + 5 NAD+ + stearidonyl coenzyme a -> hydrogen peroxide + 5 H+ + 5 acetyl-coa + 5 NADH + octanoyl-coa (n-c8:0coa) in the peroxisome. Beta Oxidation of Long Chain Fatty Acid, encoded by (100689199 and 103161104 and 100754813) or (100754813 and 100689199 and 100754698) or (100689199 and 100754813 and 100754698) or (103161104 and 100754813 and 100689199).
- h2o + o2 + CoA + NAD+ + octanoyl-coa (n-c8:0coa) -> hydrogen peroxide + H+ + acetyl-coa + NADH + hexanoyl-coa (n-c6:0coa) in the peroxisome. Fatty Acid Beta Oxidation (C8->C6), Peroxisomal, encoded by 100689199 and 100754698 and 103161104 and 100754813.
- h2o + o2 + CoA + NAD+ + hexanoyl-coa (n-c6:0coa) -> hydrogen peroxide + H+ + acetyl-coa + NADH + butanoyl-coa in the peroxisome. Fatty Acid Beta Oxidation (C6->C4), Peroxisomal, encoded by 100689199 and 100754698 and 103161104 and 100754813.
- o2 + butanoyl-coa -> hydrogen peroxide + crotonoyl-coa in the peroxisome. Butanoyl-CoA:oxygen 2-oxidoreductase, encoded by 100689199.
- o2 + hexanoyl-coa (n-c6:0coa) -> hydrogen peroxide + trans-hex-2-enoyl-coa in the peroxisome. acyl-CoA oxidase (n-C6:0), encoded by 100689199.
- h2o + CoA + NAD+ + trans-hex-2-enoyl-coa -> H+ + acetyl-coa + NADH + butanoyl-coa in the peroxisome. Fatty Acid Beta Oxidation (C6:1->C4:0), Peroxisomal, encoded by 100754698 and 103161104 and 100754813.
- h2o + trans-hex-2-enoyl-coa <-> (S)-3-Hydroxyhexanoyl-CoA in the peroxisome. 3-hydroxyacyl-CoA dehydratase (n-C6:0), encoded by 103161104 or 100754698.
- NAD+ + (S)-3-Hydroxyhexanoyl-CoA -> H+ + NADH + 3-oxohexanoyl-coa in the peroxisome. 3-hydroxyacyl-CoA dehydrogenase (n-C6:0), encoded by 103161104 or 100754698.
- CoA + 3-oxohexanoyl-coa -> acetyl-coa + butanoyl-coa in the peroxisome. acetyl-CoA C-acyltransferase (n-C6:0), encoded by 100754813 or 100753943.
- o2 + octanoyl-coa (n-c8:0coa) -> hydrogen peroxide + (2e)-octenoyl coenzyme a in the peroxisome. acyl-CoA oxidase (n-C8:0), encoded by 100689199.
- h2o + (2e)-octenoyl coenzyme a <-> (s)-3-hydroxyoctanoyl-coa in the peroxisome. 3-hydroxyacyl-CoA dehydratase (n-C8:0), encoded by 103161104 or 100754698.
- NAD+ + (s)-3-hydroxyoctanoyl-coa -> H+ + NADH + 3-oxo-octanoyl coenzyme a in the peroxisome. 3-hydroxyacyl-CoA dehydrogenase (n-C8:0), encoded by 103161104 or 100754698.
- CoA + 3-oxo-octanoyl coenzyme a -> acetyl-coa + hexanoyl-coa (n-c6:0coa) in the peroxisome. acetyl-CoA C-acyltransferase (n-C8:0), encoded by 100754813 or 100753943.
- h2o + octanoyl-coa (n-c8:0coa) -> H+ + CoA + octanoate (n-c8:0) in the peroxisome. peroxisomal acyl-CoA thioesterase (C8:0), encoded by 100761464 or 100755154 or 100773433 or 100773723.
- CoA + atp c10h12n5o13p3 + octanoate (n-c8:0) -> diphosphate + amp c10h12n5o7p + octanoyl-coa (n-c8:0coa) in the peroxisome. fatty-acid--CoA ligase (n-C8:0), encoded by 100767739 or 100767354 or 100751305 or 100768417.
- l-carnitine + octanoyl-coa (n-c8:0coa) -> CoA + octanoyl carnitine in the peroxisome. Octanoyl-CoA:L-carnitine O-octanoyltransferase EC:2.3.1.137, encoded by 100750995 or 100762198.
- o2 + docosa-4,7,10,13,16-pentaenoyl coenzyme a -> hydrogen peroxide + 2,4,7,10,13,16-docosahexenoyl coenzyme a in the peroxisome. Fatty Acid Beta Oxidation (C22:5->C22:6), Peroxisomal, encoded by 100689199.
- H+ + NADPH + 2,4,7,10,13,16-docosahexenoyl coenzyme a -> NADP+ + 3,7,10,13,16-docosapentenoyl coenzyme a in the peroxisome. Fatty Acid Beta Oxidation (C22:6->C22:5), Peroxisomal, encoded by 100759323.
- 3,7,10,13,16-docosapentenoyl coenzyme a -> 2,7,10,13,16-docosapentenoyl coenzyme a in the peroxisome. Isomerization (C22:5), Peroxisomal, encoded by 100754698 or 100763456.
- h2o + o2 + CoA + NAD+ + adrenyl coenzyme a -> hydrogen peroxide + H+ + acetyl-coa + NADH + c20:4-coa in the peroxisome. Beta oxidation of long chain fatty acid, encoded by 100689199 and (103161104 or 100754698) and (100757558 or 100753943 or 100754813).
- h2o + adrenyl coenzyme a -> H+ + CoA + adrenic acid; 7z,10z,13z,16z-docosatetraenoic acid in the peroxisome. peroxisomal acyl-CoA thioesterase (C22:4) (EC 3.1.2.-), encoded by 100761464 or 100773433 or 100752371 or 100758652 or 100761882 or 100773294 or 100774016 or 100774836.
- CoA + atp c10h12n5o13p3 + adrenic acid; 7z,10z,13z,16z-docosatetraenoic acid -> diphosphate + adrenyl coenzyme a + amp c10h12n5o7p in the peroxisome. fatty-acid--CoA ligase (n-C22:4), encoded by 100751492 or 100752583 or 100754190 or 100754190 or 100760496 or 100762894 or 100772169 or 100773126 or 100773264 or 100773414.
- trans-dodec-2-enoyl-coa <-> (5z)-dodecenoyl-coa in the peroxisome. Dodecenoyl Coenzyme A Isomerase, encoded by 100754698 or 100774222 or 100763456.
- FADH2 + trans,cis-dodeca-2,5-dienoyl coenzyme a <-> FAD + (5z)-dodecenoyl-coa in the peroxisome. RE2915X, encoded by 100689199 or 100767060.
- FAD + cis-7-tetradecenoyl-CoA <-> FADH2 + trans,cis-myristo-2,7-dienoyl coenzyme a in the peroxisome. RE2914X, encoded by 100689199 or 100767060.
- h2o + trans,cis-myristo-2,7-dienoyl coenzyme a <-> (S)-3-hydroxy-(7Z)-tetradecenoyl-CoA in the peroxisome. Enoyl Coenzyme A Hydratase, encoded by 100754698.
- NAD+ + (S)-3-hydroxy-(7Z)-tetradecenoyl-CoA <-> H+ + NADH + 3-oxomyrist-7-enoyl coenzyme a in the peroxisome. 3-Hydroxyacyl Coenzyme A Dehydrogenase, encoded by 103161104 or 100754698.
- NAD+ -> H+ + NADH in the peroxisome. 3-hydroxyacyl-CoA dehydrogenase (n-C26:0), encoded by 103161104 or 100754698.
- FAD + 9-octadecenoyl-coa; cis-9-octadecenoyl-coa -> FADH2 + (2E,9Z)-octadecadienoyl-CoA(4-) in the mitochondrion. acyl-CoA dehydrogenase (n-9,C18:1), encoded by 100759026 or 100767527 or 100770943.
- FAD -> FADH2 in the mitochondrion. acyl-CoA dehydrogenase (n-3,C18:3), encoded by 100759026 or 100767527 or 100770943.
- o2 -> hydrogen peroxide in the peroxisome. acyl-CoA oxidase (n-3,C18:3), encoded by 100689199.
- h2o + 9-octadecenoyl-coa; cis-9-octadecenoyl-coa -> H+ + CoA + octadecenoate (n-c18:1) in the cytosol. acyl-coenzyme A thioesterase (n-C18:1CoA), encoded by 100755154 or 100752371 or 100758652 or 100752768 or 100769809.
- h2o + 9-octadecenoyl-coa; cis-9-octadecenoyl-coa -> CoA + H+ + octadecenoate (n-c18:1); cis-9-octadecenoate in the mitochondrion. mitochondrial acyl-CoA thioesterase (C18:1), encoded by 100755154 or 100752371 or 100758652 or 100769809 or 100769525.
- h2o + 11z,14z,17z-eicosatrienoyl-coa -> H+ + CoA + 11,14,17-eicosatrienoic acid in the cytosol. acyl-coenzyme A thioesterase (n-C20:3CoA), encoded by 100755154 or 100752371 or 100758652 or 100752768.
- h2o + 13,16,19-docosatrienoyl-coa -> H+ + CoA + 13,16,19-docosatrienoic acid in the cytosol. acyl-coenzyme A thioesterase (n-C22:3CoA), encoded by 100755154 or 100752371 or 100758652 or 100752768 or 100769809.
- h2o + NAD+ + pristanal c -> 2 H+ + NADH + pristanic acid in the cytosol. aldehyde dehydrogenase (pristanal, NAD), encoded by 100757658.
- atp c10h12n5o13p3 + CoA + pristanic acid -> amp c10h12n5o7p + diphosphate + pristanoyl-coa; 2,6,10,14-tetramethylpentadecanoyl-coa in the cytosol. fatty-acid--CoA ligase, encoded by 100754190.
- c8:1fatty acyl-carnitine, derived from c18:4 [peroxisome] -> c8:1fatty acyl-carnitine, derived from c18:4 [cytosol]. Beta oxidation of fatty acid, no gene assigned.
- c8:1fatty acyl-carnitine, derived from c18:4 [cytosol] -> c8:1fatty acyl-carnitine, derived from c18:4 [mitochondrion]. Beta oxidation of fatty acid, encoded by 100765000.
- acetyl-coa + l-carnitine <-> CoA + o acetylcarnitine c9h17no4 in the endoplasmic reticulum. carnitine O-acetyltransferase, endolasmic reticulum (EC 2.3.1.7), encoded by 100762198.
- CoA + o acetylcarnitine c9h17no4 -> acetyl-coa + l-carnitine in the mitochondrion. carnitine O-aceyltransferase, mitochondrial (EC 2.3.1.7), encoded by 100762198.
- atp c10h12n5o13p3 [cytosol] + CoA [cytosol] + 13z)-13-docosenoic acid [extracellular space] -> amp c10h12n5o7p [cytosol] + diphosphate [cytosol] + Docosenoyl-CoA [cytosol]. Absorption Or Uptake of 13-Docosenoic Acid into Cells, encoded by 100774950 or 100754190 or 100752129 or 100765865 or 100765567 or 100774029.
- h2o + cis-tetradec-7-enoyl-[acyl-carrier protein] (n-c14:1) -> H+ + acyl carrier protein + 9e-tetradecenoic acid (n-c14:1) in the cytosol. fatty-acyl-ACP hydrolase, encoded by 100689207 or 100755723.
- acetyl-coa + acyl carrier protein <-> CoA + acetyl-acp in the cytosol. Acetyl-CoA ACP transacylase (EC 2.3.1.-, 2.3.1.179, 2.3.1.180), encoded by 100689207.
- H+ + malonyl-[acyl-carrier protein] + acetyl-acp -> co2 + acyl carrier protein + acetoacetyl-acp in the cytosol. Acyl-[acyl-carrier-protein]:malonyl-[acyl-carrier-protein] C-acyltransferase (decarboxylating), encoded by 100689207.
- dodecanoyl-acp (n-c12:0acp) + kdo(2)-lipid iv(a) <-> acyl carrier protein + kdo(2)-lipid iv(a) with laurate in the cytosol. Endotoxin Synthesis (lauroyl transferase) (EC 2.3.1.241), encoded by 100758196 or 100761613 or 100765511 or 100765986 or 100774213.
- propanoyl-coa + acyl carrier protein -> CoA + propanoyl-acp in the cytosol. Fatty-Acid Synthase, encoded by 100689207.
- H+ + malonyl-[acyl-carrier protein] + propanoyl-acp -> co2 + acyl carrier protein + 3-oxopentanoyl-acp in the cytosol. Fatty-Acid Synthase, encoded by 100689207.
- acyl carrier protein + malonyl coa c24h33n7o19p3s <-> CoA + malonyl-[acyl-carrier protein] in the cytosol. Malonyl-CoA-ACP transacylase (EC 2.3.1.-, 2.3.1.0, 2.3.1.39), encoded by 100689207.
- H+ + malonyl-[acyl-carrier protein] + octanoyl-acp -> co2 + acyl carrier protein + 3-oxodecanoyl-[acyl-carrier protein] in the cytosol. 3-oxoacyl-[acyl-carrier-protein] synthase (n-C10:0) (EC 2.3.1.86), encoded by 100689207.
- H+ + NADPH + 3-oxodecanoyl-[acyl-carrier protein] -> NADP+ + (r)-3-hydroxydecanoyl-[acyl-carrier protein] in the cytosol. 3-oxoacyl-[acyl-carrier-protein] reductase (n-C10:0) (EC 1.1.1.100, 2.3.1.-, 2.3.1.85), encoded by 100689207.
- (r)-3-hydroxydecanoyl-[acyl-carrier protein] -> h2o + trans-dec-2-enoyl-[acyl-carrier protein] in the cytosol. 3-hydroxyacyl-[acyl-carrier-protein] dehydratase (n-C10:0) (EC 2.3.1.-, 2.3.1.85, 2.3.1.86), encoded by 100689207.
- H+ + NADPH + trans-dec-2-enoyl-[acyl-carrier protein] -> NADP+ + decanoyl-acp in the cytosol. enoyl-[acyl-carrier-protein] reductase (NADPH) (n-C10:0) (EC 2.3.1.86), encoded by 100689207.
- H+ + malonyl-[acyl-carrier protein] + decanoyl-acp -> co2 + acyl carrier protein + 3-oxododecanoyl-[acyl-carrier protein] in the cytosol. 3-oxoacyl-[acyl-carrier-protein] synthase (n-C12:0) (EC 2.3.1.86), encoded by 100689207.
- H+ + NADPH + 3-oxododecanoyl-[acyl-carrier protein] -> NADP+ + (r)-3-hydroxydodecanoyl-[acyl-carrier protein] in the cytosol. 3-oxoacyl-[acyl-carrier-protein] reductase (n-C12:0) (EC 1.1.1.100, 2.3.1.-, 2.3.1.85), encoded by 100689207.
- (r)-3-hydroxydodecanoyl-[acyl-carrier protein] -> h2o + trans-dodec-2-enoyl-[acyl-carrier protein] in the cytosol. (3R)-3-Hydroxybutanoyl-[Acyl-Carrier-Protein] Hydro-Lyase Fatty Acid Biosynthesis (EC 2.3.1.-, 2.3.1.85, 2.3.1.86), encoded by 100689207.
- H+ + NADPH + trans-dodec-2-enoyl-[acyl-carrier protein] -> NADP+ + dodecanoyl-acp (n-c12:0acp) in the cytosol. enoyl-[acyl-carrier-protein] reductase (NADPH) (n-C12:0) (EC 2.3.1.86), encoded by 100689207.
- H+ + malonyl-[acyl-carrier protein] + dodecanoyl-acp (n-c12:0acp) -> co2 + acyl carrier protein + 3-oxotetradecanoyl-[acyl-carrier protein] in the cytosol. 3-oxoacyl-[acyl-carrier-protein] synthase (n-C14:0) (EC 2.3.1.86), encoded by 100689207.
- H+ + NADPH + 3-oxotetradecanoyl-[acyl-carrier protein] -> NADP+ + (r)-3-hydroxytetradecanoyl-[acyl-carrier protein] in the cytosol. 3-oxoacyl-[acyl-carrier-protein] reductase (n-C14:0) (EC 1.1.1.100, 2.3.1.-, 2.3.1.85), encoded by 100689207.
- (r)-3-hydroxytetradecanoyl-[acyl-carrier protein] -> h2o + trans-tetradec-2-enoyl-[acyl-carrier protein] in the cytosol. 3-hydroxyacyl-[acyl-carrier-protein] dehydratase (n-C14:0) (EC 2.3.1.-, 2.3.1.85, 2.3.1.86), encoded by 100689207.
- H+ + NADPH + trans-tetradec-2-enoyl-[acyl-carrier protein] -> NADP+ + myristoyl-acp (n-c14:0acp) in the cytosol. enoyl-[acyl-carrier-protein] reductase (NADPH) (n-C14:0) (EC 2.3.1.86), encoded by 100689207.
- H+ + malonyl-[acyl-carrier protein] + myristoyl-acp (n-c14:0acp) -> co2 + acyl carrier protein + 3-oxohexadecanoyl-[acyl-carrier protein] in the cytosol. 3-oxoacyl-[acyl-carrier-protein] synthase (n-C16:0) (EC 2.3.1.86), encoded by 100689207.
- H+ + NADPH + 3-oxohexadecanoyl-[acyl-carrier protein] -> NADP+ + r-3-hydroxypalmitoyl-[acyl-carrier protein] in the cytosol. 3-oxoacyl-[acyl-carrier-protein] reductase (n-C16:0) (EC 1.1.1.100, 2.3.1.-, 2.3.1.85), encoded by 100689207.
- r-3-hydroxypalmitoyl-[acyl-carrier protein] -> h2o + trans-hexadec-2-enoyl-[acyl-carrier protein] in the cytosol. 3-hydroxyacyl-[acyl-carrier-protein] dehydratase (n-C16:0) (EC 2.3.1.-, 2.3.1.85, 2.3.1.86), encoded by 100689207.
- H+ + NADPH + trans-hexadec-2-enoyl-[acyl-carrier protein] -> NADP+ + palmitoyl-acp (n-c16:0acp) in the cytosol. enoyl-[acyl-carrier-protein] reductase (NADPH) (n-C16:0) (EC 1.3.1.10), encoded by 100689207.
- H+ + malonyl-[acyl-carrier protein] + palmitoyl-acp (n-c16:0acp) -> co2 + acyl carrier protein + 3-oxooctadecanoyl-[acyl-carrier protein] in the cytosol. 3-oxoacyl-[acyl-carrier-protein] synthase (n-C18:0) (EC 2.3.1.41), encoded by 100689207.
- H+ + NADPH + 3-oxooctadecanoyl-[acyl-carrier protein] -> NADP+ + (r)-3-hydroxyoctadecanoyl-[acyl-carrier protein] in the cytosol. 3-oxoacyl-[acyl-carrier-protein] reductase (n-C18:0) (EC 1.1.1.100), encoded by 100689207.
- (r)-3-hydroxyoctadecanoyl-[acyl-carrier protein] -> h2o + trans-octadec-2-enoyl-[acyl-carrier protein] in the cytosol. 3-hydroxyacyl-[acyl-carrier-protein] dehydratase (n-C18:0) (EC 2.3.1.-, 4.2.1.-, 4.2.1.61), encoded by 100689207.
- H+ + NADPH + trans-octadec-2-enoyl-[acyl-carrier protein] -> NADP+ + octadecanoyl-acp (n-c18:0acp) in the cytosol. enoyl-[acyl-carrier-protein] reductase (NADPH) (n-C18:0) (EC 1.3.1.10), encoded by 100689207.
- h2o + octadecanoyl-acp (n-c18:0acp) -> H+ + octadecanoate (n-c18:0) + acyl carrier protein in the cytosol. fatty-acyl-ACP hydrolase (EC 3.1.2.14), encoded by 100689207.
- h2o + palmitoyl-acp (n-c16:0acp) -> H+ + hexadecanoate (n-c16:0) + acyl carrier protein in the cytosol. fatty-acyl-ACP hydrolase, encoded by 100689207 or 100755723.
- atp c10h12n5o13p3 + CoA + hexadecanoate (n-c16:0) -> amp c10h12n5o7p + diphosphate + palmitoyl-coa (n-c16:0coa) in the cytosol. C160 fatty acid activation, encoded by 100751492 or 100752583 or 100754767 or 100760496 or 100762894 or 100772169 or 100773126 or 100773264 or 100773414 or 100752129.
- h2o + palmitoyl-coa (n-c16:0coa) -> H+ + CoA + hexadecanoate (n-c16:0) in the cytosol. acyl-CoA thioesterase (C16:0), encoded by 100755154 or 100752371 or 100758652 or 100752768 or 100769809.
- H+ + NADH + o2 + palmitoyl-coa (n-c16:0coa) -> 2 h2o + NAD+ + hexadec-2-enoyl-CoA in the cytosol. palmitoyl-CoA desaturase (n-C16:0CoA -> n-C16:1CoA), encoded by 100750890.
- 3 H+ + 2 NADPH + palmitoyl-coa (n-c16:0coa) + malonyl coa c24h33n7o19p3s -> h2o + co2 + 2 NADP+ + CoA + stearoyl-coa (n-c18:0coa) in the cytosol. Fatty-Acyl Coenzyme A Synthase (N-C18:0CoA) (EC 2.3.1.86), encoded by 100689207 or ((100689207 and 100763438) and 100753555 and 100764278).
- H+ + palmitoyl-coa (n-c16:0coa) + malonyl coa c24h33n7o19p3s -> co2 + CoA + 3-oxooctadecanoyl-coa(4-) in the cytosol. Very-Long-Chain 3-Oxoacyl Coenzyme A Synthase, encoded by 100763438 or 100767465 or 100754940.
- H+ + o2 + NADPH + palmitoyl-coa (n-c16:0coa) -> 2 h2o + NADP+ + 7z-hexadecenoyl coenzyme a in the cytosol. Stearoyl Coenzyme A 9-Desaturase, encoded by 100750890 or 100768175.
- atp c10h12n5o13p3 + CoA + 7z-hexadecenoic acid <-> amp c10h12n5o7p + diphosphate + 7z-hexadecenoyl coenzyme a in the cytosol. Long-Chain-Fatty-Acid Coenzyme A Ligase, encoded by 100760496 or 100754767 or 100752583 or 100773126 or 100754190 or 100751492 or 100762894 or 100773264.
- h2o + 7z-hexadecenoyl coenzyme a -> H+ + CoA + 7z-hexadecenoic acid in the cytosol. Palmitoyl Coenzyme A Hydrolase, encoded by 100753222 or 100753824 or 100755154 or 100756252 or 100756541 or 100769525 or 100769809 or 100772859 or 100773433 or 118238884.
- 3 H+ + 2 NADPH + palmitoyl-acp (n-c16:0acp) + malonyl coa c24h33n7o19p3s -> h2o + co2 + 2 NADP+ + CoA + octadecanoyl-acp (n-c18:0acp) in the cytosol. fatty-acid biosynthesis (n-C18:0ACP), encoded by 100689207.
- NADP+ + palmitoyl-acp (n-c16:0acp) -> H+ + NADPH + trans-hexadec-2-enoyl-[acyl-carrier protein] in the cytosol. Hexadecanoyl-[Acyl-Carrier Protein:Malonyl Coenzyme A C-Acyltransferase (Decarboxylating, Oxoacyl- And Enoyl-Reducing And Thioester-Hydrolysing) Fatty Acid Biosynthesis, encoded by 100689207.
- h2o + myristoyl-acp (n-c14:0acp) -> H+ + tetradecanoate (n-c14:0) + acyl carrier protein in the cytosol. fatty-acyl-ACP hydrolase, encoded by 100689207 or 100755723.
- atp c10h12n5o13p3 + CoA + tetradecanoate (n-c14:0) -> amp c10h12n5o7p + diphosphate + tetradecanoyl-coa (n-c14:0coa) in the cytosol. fatty-acid--CoA ligase (tetradecanoate), encoded by 100752583.
- H+ + NADH + o2 + tetradecanoyl-coa (n-c14:0coa) -> 2 h2o + NAD+ + tetradecenoyl coenzyme a (n-c14:1) in the cytosol. Desaturation of Myristic Acid to 9-Tetradecenoic Acid, encoded by 100757464.
- h2o + tetradecenoyl coenzyme a (n-c14:1) -> H+ + CoA + 9e-tetradecenoic acid (n-c14:1) in the cytosol. Hydrolysis of Fatty Acyl Coenzyme A (14:1), encoded by 100761464.
- atp c10h12n5o13p3 + CoA + 9e-tetradecenoic acid (n-c14:1) <-> amp c10h12n5o7p + diphosphate + 9e-tetradecenoyl coenzyme a in the cytosol. Long-Chain-Fatty-Acid Coenzyme A Ligase, encoded by 100760496 or 100754767 or 100752583 or 100773126 or 100754190 or 100751492 or 100762894 or 100773264.
- h2o + 9e-tetradecenoyl coenzyme a -> H+ + CoA + 9e-tetradecenoic acid (n-c14:1) in the cytosol. Palmitoyl Coenzyme A Hydrolase, encoded by 100753222 or 100753824 or 100755154 or 100756252 or 100756541 or 100769525 or 100769809 or 100772859 or 100773433 or 118238884.
- 3 H+ + 2 NADPH + malonyl coa c24h33n7o19p3s + tetradecanoyl-coa (n-c14:0coa) -> h2o + co2 + 2 NADP+ + CoA + palmitoyl-coa (n-c16:0coa) in the cytosol. Fatty-Acyl Coenzyme A Synthase (N-C16:0CoA) (EC 2.3.1.86), encoded by 100689207 or ((100689207 and 100763438) and 100753555 and 100764278).
- h2o + tetradecanoyl-coa (n-c14:0coa) -> H+ + CoA + tetradecanoate (n-c14:0) in the cytosol. acyl-CoA thioesterase (C14:0), encoded by 100755154 or 100752371 or 100758652 or 100773433.
- H+ + o2 + NADPH + tetradecanoyl-coa (n-c14:0coa) -> 2 h2o + NADP+ + 9e-tetradecenoyl coenzyme a in the cytosol. Stearoyl Coenzyme A 9-Desaturase, encoded by 100750890 or 100768175.
- H+ + o2 + NADPH + tetradecanoyl-coa (n-c14:0coa) -> 2 h2o + NADP+ + cis-7-tetradecenoyl-CoA in the cytosol. Stearoyl Coenzyme A 9-Desaturase, encoded by 100750890 or 100768175.
- atp c10h12n5o13p3 + CoA + 7z-tetradecenoic acid <-> amp c10h12n5o7p + diphosphate + cis-7-tetradecenoyl-CoA in the cytosol. Long-Chain-Fatty-Acid Coenzyme A Ligase, encoded by 100760496 or 100754767 or 100752583 or 100773126 or 100754190 or 100751492 or 100762894 or 100773264.
- h2o + cis-7-tetradecenoyl-CoA -> H+ + CoA + 7z-tetradecenoic acid in the cytosol. Palmitoyl Coenzyme A Hydrolase, encoded by 100763447 or 100753824 or 100755154 or 100756252 or 100756541 or 100769525 or 100769809 or 100772859 or 100773433 or 118238884.
- H+ + o2 + NADPH + tetradecanoyl-coa (n-c14:0coa) -> 2 h2o + NADP+ + (5Z)-tetradecenoyl-CoA(4-) in the cytosol. Stearoyl Coenzyme A 9-Desaturase, encoded by 100750890 or 100768175.
- atp c10h12n5o13p3 + CoA + 5z-tetradecenoic acid <-> amp c10h12n5o7p + diphosphate + (5Z)-tetradecenoyl-CoA(4-) in the cytosol. Long-Chain-Fatty-Acid Coenzyme A Ligase, encoded by 100760496 or 100754767 or 100752583 or 100773126 or 100754190 or 100751492 or 100762894 or 100773264.
- h2o + (5Z)-tetradecenoyl-CoA(4-) -> H+ + CoA + 5z-tetradecenoic acid in the cytosol. Palmitoyl Coenzyme A Hydrolase, encoded by 100753222 or 100753824 or 100755154 or 100756252 or 100756541 or 100769525 or 100769809 or 100772859 or 100773433 or 118238884.
- CoA + n-tetradecanoylglycylpeptide <-> tetradecanoyl-coa (n-c14:0coa) + glycylpeptide in the cytosol. Tetradecanoyl Coenzyme A:Glycylpeptide N-Tetradecanoyltransferase, encoded by 100759338 or 100756019.
- 3 H+ + 2 NADPH + myristoyl-acp (n-c14:0acp) + malonyl coa c24h33n7o19p3s -> h2o + co2 + 2 NADP+ + CoA + palmitoyl-acp (n-c16:0acp) in the cytosol. fatty-acid biosynthesis (n-C16:0ACP), encoded by 100689207.
- NADP+ + myristoyl-acp (n-c14:0acp) -> H+ + NADPH + trans-tetradec-2-enoyl-[acyl-carrier protein] in the cytosol. Tetradecanoyl-[Acyl-Carrier Protein]:Malonyl Coenzyme A C-Acyltransferase (Decarboxylating, Oxoacyl- And Enoyl-Reducing And Thioester-Hydrolysing) Fatty Acid Biosynthesis, encoded by 100689207.
- h2o + dodecanoyl-acp (n-c12:0acp) -> H+ + dodecanoate (n-c12:0) + acyl carrier protein in the cytosol. fatty-acyl-ACP hydrolase, encoded by 100689207 or 100755723.
- atp c10h12n5o13p3 + CoA + dodecanoate (n-c12:0) -> amp c10h12n5o7p + diphosphate + dodecanoyl-coa (n-c12:0coa) in the cytosol. fatty-acid--CoA ligase (n-C12:0), encoded by 100751492 or 100752583.
- 3 H+ + 2 NADPH + malonyl coa c24h33n7o19p3s + dodecanoyl-coa (n-c12:0coa) -> h2o + co2 + 2 NADP+ + CoA + tetradecanoyl-coa (n-c14:0coa) in the cytosol. Fatty-Acyl Coenzyme A Synthase (N-C14:0CoA) (EC 2.3.1.86), encoded by 100689207 or ((100689207 and 100763438) and 100753555 and 100764278).
- h2o + dodecanoyl-coa (n-c12:0coa) -> H+ + CoA + dodecanoate (n-c12:0) in the cytosol. acyl-CoA thioesterase (C12:0), encoded by 100755154 or 100752371 or 100758652 or 100773433.
- 3 H+ + 2 NADPH + dodecanoyl-acp (n-c12:0acp) + malonyl coa c24h33n7o19p3s -> h2o + co2 + 2 NADP+ + CoA + myristoyl-acp (n-c14:0acp) in the cytosol. fatty-acid biosynthesis (n-C14:0ACP), encoded by 100689207.
- NADP+ + dodecanoyl-acp (n-c12:0acp) -> H+ + NADPH + trans-dodec-2-enoyl-[acyl-carrier protein] in the cytosol. Dodecanoyl-[Acyl-Carrier Protein]: Malonyl Coenzyme A C-Acyltransferase (Decarboxylating, Oxoacyl- And Enoyl-Reducing And Thioester-Hydrolysing) Fatty Acid Biosynthesis, encoded by 100689207.
- h2o + decanoyl-acp -> H+ + decanoate (n-c10:0) + acyl carrier protein in the cytosol. fatty-acyl-ACP hydrolase (n-C10:0), encoded by 100755723.
- atp c10h12n5o13p3 + CoA + decanoate (n-c10:0) -> amp c10h12n5o7p + diphosphate + decanoyl-coa (n-c10:0coa) in the cytosol. fatty-acid--CoA ligase (n-C10:0), encoded by 100751492 or 100752583.
- h2o + decanoyl-coa (n-c10:0coa) -> H+ + CoA + decanoate (n-c10:0) in the cytosol. acyl-CoA thioesterase (C10:0), encoded by 100755154 or 100758652 or 100769809.
- 3 H+ + 2 NADPH + malonyl coa c24h33n7o19p3s + decanoyl-coa (n-c10:0coa) -> h2o + co2 + 2 NADP+ + CoA + dodecanoyl-coa (n-c12:0coa) in the cytosol. Fatty-Acyl Coenzyme A Synthase (N-C12:0CoA) (EC 2.3.1.86), encoded by 100689207 or ((100689207 and 100763438) and 100753555 and 100764278).
- 3 H+ + 2 NADPH + decanoyl-acp + malonyl coa c24h33n7o19p3s -> h2o + co2 + 2 NADP+ + CoA + dodecanoyl-acp (n-c12:0acp) in the cytosol. fatty-acid biosynthesis (n-C12:0ACP), encoded by 100689207.
- NADP+ + decanoyl-acp -> H+ + NADPH + trans-dec-2-enoyl-[acyl-carrier protein] in the cytosol. Decanoyl-[Acyl-Carrier Protein]:Malonyl Coenzyme A C-Acyltransferase (Decarboxylating, Oxoacyl- And Enoyl-Reducing And Thioester-Hydrolysing) Fatty Acid Biosynthesis, encoded by 100689207.
- H+ + malonyl-[acyl-carrier protein] + butyryl-acp (n-c4:0acp) -> co2 + acyl carrier protein + 3-oxohexanoyl-[acyl-carrier protein] in the cytosol. 3-oxoacyl-[acyl-carrier-protein] synthase (n-C6:0) (EC 2.3.1.86), encoded by 100689207.
- H+ + NADPH + 3-oxohexanoyl-[acyl-carrier protein] -> NADP+ + (r)-3-hydroxyhexanoyl-[acyl-carrier protein] in the cytosol. 3-oxoacyl-[acyl-carrier-protein] reductase (n-C6:0) (EC 1.1.1.100, 2.3.1.-, 2.3.1.85), encoded by 100689207.
- (r)-3-hydroxyhexanoyl-[acyl-carrier protein] -> h2o + trans-hex-2-enoyl-[acyl-carrier protein] in the cytosol. (3R)-3-Hydroxybutanoyl-[Acyl-Carrier-Protein] Hydro-Lyase Fatty Acid Biosynthesis (EC 2.3.1.-, 2.3.1.85, 2.3.1.86), encoded by 100689207.
- H+ + NADPH + trans-hex-2-enoyl-[acyl-carrier protein] -> NADP+ + hexanoyl-acp (n-c6:0acp) in the cytosol. enoyl-[acyl-carrier-protein] reductase (NADPH) (n-C6:0) (EC 2.3.1.86), encoded by 100689207.
- H+ + malonyl-[acyl-carrier protein] + hexanoyl-acp (n-c6:0acp) -> co2 + acyl carrier protein + 3-oxooctanoyl-[acyl-carrier protein] in the cytosol. 3-oxoacyl-[acyl-carrier-protein] synthase (n-C8:0) (EC 2.3.1.86), encoded by 100689207.
- H+ + NADPH + 3-oxooctanoyl-[acyl-carrier protein] -> NADP+ + (r)-3-hydroxyoctanoyl-[acyl-carrier protein] in the cytosol. 3-oxoacyl-[acyl-carrier-protein] reductase (n-C8:0) (EC 1.1.1.100, 2.3.1.-, 2.3.1.85), encoded by 100689207.
- (r)-3-hydroxyoctanoyl-[acyl-carrier protein] -> h2o + trans-Oct-2-enoyl-[acyl-carrier protein] in the cytosol. 3-hydroxyacyl-[acyl-carrier-protein] dehydratase (n-C8:0) (EC 2.3.1.-, 2.3.1.85, 2.3.1.86), encoded by 100689207.
- H+ + NADPH + trans-Oct-2-enoyl-[acyl-carrier protein] -> NADP+ + octanoyl-acp in the cytosol. enoyl-[acyl-carrier-protein] reductase (NADPH) (n-C8:0) (EC 2.3.1.86), encoded by 100689207.
- h2o + octanoyl-acp -> H+ + octanoate (n-c8:0) + acyl carrier protein in the cytosol. fatty-acyl-ACP hydrolase (n-C8:0), encoded by 100755723.
- atp c10h12n5o13p3 + CoA + octanoate (n-c8:0) -> amp c10h12n5o7p + diphosphate + octenoyl coenzyme a in the cytosol. fatty-acid--CoA ligase (octanoate), encoded by 100767739 or 100767354 or 100751305 or 100768417.
- h2o + octenoyl coenzyme a -> H+ + CoA + octanoate (n-c8:0) in the cytosol. acyl-CoA thioesterase (C8:0), encoded by 100755154 or 100758652.
- 3 H+ + 2 NADPH + octenoyl coenzyme a + malonyl coa c24h33n7o19p3s -> h2o + co2 + 2 NADP+ + CoA + decanoyl-coa (n-c10:0coa) in the cytosol. Fatty Acyl Coenzyme A Synthase (N-C10:0CoA) (EC 2.3.1.86), encoded by 100689207 or ((100689207 and 100763438) and 100753555 and 100764278).
- acetyl-coa + octenoyl coenzyme a <-> CoA + 3-oxodecanoyl-coa in the cytosol. GapFill-R03778, encoded by 100758239 or 100757558.
- NAD+ + (s)-3-hydroxydecanoyl-coa <-> H+ + NADH + 3-oxodecanoyl-coa in the cytosol. GapFill-R04743, encoded by 100754698 or 100757947 or 100761491.
- 3 H+ + 2 NADPH + octanoyl-acp + malonyl coa c24h33n7o19p3s -> h2o + co2 + 2 NADP+ + CoA + decanoyl-acp in the cytosol. fatty acid biosynthesis (n-C10:0ACP), encoded by 100689207.
- NADP+ + octanoyl-acp -> H+ + NADPH + trans-Oct-2-enoyl-[acyl-carrier protein] in the cytosol. Octanoyl-[Acyl-Carrier Protein]:Malonyl Coenzyme A C-Acyltransferase (Decarboxylating, Oxoacyl- And Enoyl-Reducing And Thioester-Hydrolysing) Fatty Acid Biosynthesis, encoded by 100689207.
- NADP+ + hexanoyl-acp (n-c6:0acp) -> H+ + NADPH + trans-hex-2-enoyl-[acyl-carrier protein] in the cytosol. Hexanoyl-[Acyl-Carrier Protein]:Oxoacyl- And Enoyl-Reducing And Thioester-Hydrolysing) Fatty Acid Biosynthesis, encoded by 100689207.
- H+ + malonyl-[acyl-carrier protein] + pentanoyl-acp -> co2 + acyl carrier protein + 3-oxoheptanoyl-acp in the cytosol. Fatty-Acid Synthase, encoded by 100689207.

Subsystem: FATTY ACID METABOLISM